Metabolism of other amino acids: Phosphonate and phosphinate metabolism in an organism or community that the file does not name
Subsystem of iRJ1321_auto (svooss/iSO1949_N_oceanica-GEM), a genome-scale metabolic model of an organism or community that the file does not name. It holds 3 reactions and 2 genes.

1. carboxyvinyl-carboxyphosphonate phosphorylmutase, EC 2.7.8.23
   H+ + 1-Carboxyvinyl carboxyphosphonate => CO2 + 3-(Hydrohydroxyphosphoryl)pyruvate  (cytoplasm)
   Genes: Naga_100014g20 or Naga_100083g5

2. carboxyvinyl-carboxyphosphonate phosphorylmutase, EC 2.7.8.23
   1-Carboxyvinyl carboxyphosphonate => Carboxyphosphonopyruvate  (cytoplasm)
   Genes: Naga_100014g20 or Naga_100083g5

3. carboxyvinyl-carboxyphosphonate phosphorylmutase, EC 2.7.8.23
   H+ + Carboxyphosphonopyruvate => CO2 + 3-(Hydrohydroxyphosphoryl)pyruvate  (cytoplasm)
   Genes: Naga_100014g20 or Naga_100083g5